Murein Biosynthesis in an organism or community that the file does not name
Subsystem of iECO26_1355 (pascalaldo/bigg_models_data), a genome-scale metabolic model of an organism or community that the file does not name. It holds 15 reactions and 10 genes.

1. murein polymerizing transglycosylase (MPTG)
   2 Undecaprenyl-diphospho-N-acetylmuramoyl-(N-acetylglucosamine)-L-ala-D-glu-meso-2,6-diaminopimeloyl-D-ala-D-ala [cytosol] -> two linked disacharide pentapeptide murein units (uncrosslinked, middle of chain) [periplasm] + 2 Undecaprenyl diphosphate [cytosol] + 2 H+ [cytosol]
   Genes: (ECO26_4484 and ECO26_1402) or (ECO26_0152 and ECO26_1402) or (ECO26_1402 and ECO26_3566)

2. murein crosslinking transpeptidase 1A:(A2pm->D-ala) (periplasm) (MCTP1App)
   two linked disacharide pentapeptide murein units (uncrosslinked, middle of chain) -> two disacharide linked murein units, pentapeptide crosslinked tetrapeptide (A2pm->D-ala) (middle of chain) + D-Alanine  (periplasm)
   Genes: ECO26_0087 or ECO26_0709 or ECO26_0152 or ECO26_4484

3. murein D,D-carboxypeptidase (murein5px4p) (periplasm) (MDDCP1pp), EC 3.4.16.4
   H2O + two disacharide linked murein units, pentapeptide crosslinked tetrapeptide (A2pm->D-ala) (middle of chain) -> D-Alanine + two disacharide linked murein units, tetrapeptide corsslinked tetrapeptide (A2pm->D-ala) (middle of chain)  (periplasm)
   Genes: ECO26_0706 or ECO26_4286 or ECO26_0966 or ECO26_2920

4. murein L,D-carboxypeptidase (murein5px4p) (periplasm) (MLDCP1App), EC 3.4.17.13
   H2O + two disacharide linked murein units, pentapeptide crosslinked tetrapeptide (A2pm->D-ala) (middle of chain) -> D-Alanyl-D-alanine + two disacharide linked murein units, tripeptide crosslinked tetrapeptide (A2pm->D-ala) (middle of chain)  (periplasm)

5. murein crosslinking transpeptidase 1B:(A2pm->A2pm) (periplasm) (MCTP1Bpp)
   two linked disacharide pentapeptide murein units (uncrosslinked, middle of chain) -> D-Alanyl-D-alanine + two disacharide linked murein units, pentapeptide corsslinked tripeptide (A2pm->A2pm) (middle of chain)  (periplasm)
   Genes: ECO26_0152 or ECO26_4484

6. murein L,D-carboxypeptidase (murein5px3p) (periplasm) (MLDCP3App), EC 3.4.17.13
   H2O + two disacharide linked murein units, pentapeptide corsslinked tripeptide (A2pm->A2pm) (middle of chain) -> D-Alanyl-D-alanine + two disacharide linked murein units, tripeptide crosslinked tripeptide (A2pm->A2pm) (middle of chain)  (periplasm)

7. murein D,D-carboxypeptidase (murein5p5p) (periplasm) (MDDCP3pp), EC 3.4.16.4
   H2O + two linked disacharide pentapeptide murein units (uncrosslinked, middle of chain) -> D-Alanine + two linked disacharide pentapeptide and tetrapeptide murein units (uncrosslinked, middle of chain)  (periplasm)
   Genes: ECO26_0706 or ECO26_4286 or ECO26_0966 or ECO26_2920

8. murein D,D-carboxypeptidase (murein5p4p) (periplasm) (MDDCP4pp), EC 3.4.16.4
   H2O + two linked disacharide pentapeptide and tetrapeptide murein units (uncrosslinked, middle of chain) -> D-Alanine + two linked disacharide tetrapeptide murein units (uncrosslinked, middle of chain)  (periplasm)
   Genes: ECO26_0706 or ECO26_4286 or ECO26_0966 or ECO26_2920

9. murein L,D-carboxypeptidase (murein4p4p) (periplasm) (MLDCP1Bpp), EC 3.4.17.13
   two linked disacharide tetrapeptide murein units (uncrosslinked, middle of chain) + H2O -> two linked disacharide tetrapeptide and tripeptide murein units (uncrosslinked, middle of chain) + D-Alanine  (periplasm)

10. murein L,D-carboxypeptidase (murein4p3p) (periplasm) (MLDCP2Bpp), EC 3.4.17.13
   H2O + two linked disacharide tetrapeptide and tripeptide murein units (uncrosslinked, middle of chain) -> two linked disacharide tripeptide murein units (uncrosslinked, middle of chain) + D-Alanine  (periplasm)

11. murein L,D-carboxypeptidase (murein5p5p) (periplasm) (MLDCP2App), EC 3.4.17.13
   H2O + two linked disacharide pentapeptide murein units (uncrosslinked, middle of chain) -> two linked disacharide pentapeptide and tripeptide murein units (uncrosslinked, middle of chain) + D-Alanyl-D-alanine  (periplasm)

12. murein D,D-carboxypeptidase (murein5p3p) (periplasm) (MDDCP5pp), EC 3.4.16.4
   H2O + two linked disacharide pentapeptide and tripeptide murein units (uncrosslinked, middle of chain) -> two linked disacharide tetrapeptide and tripeptide murein units (uncrosslinked, middle of chain) + D-Alanine  (periplasm)
   Genes: ECO26_0706 or ECO26_4286 or ECO26_0966 or ECO26_2920

13. murein polymerizing transglycosylase 2 (three linked units) (MPTG2)
   two linked disacharide pentapeptide murein units (uncrosslinked, middle of chain) [periplasm] + Undecaprenyl-diphospho-N-acetylmuramoyl-(N-acetylglucosamine)-L-ala-D-glu-meso-2,6-diaminopimeloyl-D-ala-D-ala [cytosol] -> three linked disacharide pentapeptide murein units (uncrosslinked, middle of chain) [periplasm] + Undecaprenyl diphosphate [cytosol] + H+ [cytosol]
   Genes: (ECO26_4484 and ECO26_1402) or (ECO26_0152 and ECO26_1402) or (ECO26_1402 and ECO26_3566)

14. murein crosslinking transpeptidase 1A:(A2pm->D-ala) (periplasm) (MCTP2App)
   three linked disacharide pentapeptide murein units (uncrosslinked, middle of chain) -> 2 D-Alanine + three disacharide linked murein units (pentapeptide crosslinked tetrapeptide (A2pm->D-ala) tetrapeptide corsslinked tetrapeptide (A2pm->D-ala)) (middle of chain)  (periplasm)
   Genes: ECO26_0087 or ECO26_0709 or ECO26_4484 or ECO26_0152

15. murein D,D-carboxypeptidase (murein5px4px4p) (periplasm) (MDDCP2pp), EC 3.4.16.4
   three disacharide linked murein units (pentapeptide crosslinked tetrapeptide (A2pm->D-ala) tetrapeptide corsslinked tetrapeptide (A2pm->D-ala)) (middle of chain) + H2O -> D-Alanine + three disacharide linked murein units (tetrapeptide crosslinked tetrapeptide (A2pm->D-ala) & tetrapeptide corsslinked tetrapeptide (A2pm->D-ala)) (middle of chain)  (periplasm)
   Genes: ECO26_0706 or ECO26_4286 or ECO26_0966 or ECO26_2920